One subsystem of Unconfirmed_Organism:_Genus_species_SEED_model (diCenzo-GC/M14_genome_analyses), a genome-scale metabolic model of an organism or community that the file does not name: 5 reactions and 13 genes.
The model file names no subsystems; reactions are grouped by the subsystem or pathway that their identifiers have in BiGG, VMH, KEGG or MetaCyc, so a group may be only a fragment of its pathway.

- ATP + L-Alanine + UDP-MurNAc → ADP + Phosphate + H+ + UDP-N-acetylmuramoyl-L-alanine in the cytosol_0. UDP-N-acetylmuramate:L-alanine ligase (ADP-forming) (EC 6.3.2.8), encoded by BLJAPNOD_02091.
- ATP + D-Glutamate + UDP-N-acetylmuramoyl-L-alanine → ADP + Phosphate + H+ + UDP-N-acetylmuramoyl-L-alanyl-D-glutamate in the cytosol_0. UDP-N-acetylmuramoyl-L-alanine:D-glutamate ligase(ADP-forming) (EC 6.3.2.9), encoded by BLJAPNOD_02088 or CDS_2051.
- L-Glutamate ⇌ D-Glutamate in the cytosol_0. glutamate racemase (EC 5.1.1.3), encoded by (BLJAPNOD_02571 or BLJAPNOD_02710 or CDS_2666) or (BLJAPNOD_00762 or CDS_749).
- D-Glutamate ⇌ H2O + 5-Oxo-D-proline in the cytosol_0. D glutamate hydro lyase cyclizing 5 oxo D proline forming (EC 4.2.1.48), encoded by BLJAPNOD_00453.
- H2O + O2 + D-Glutamate ⇌ NH3 + 2-Oxoglutarate + H2O2 in the cytosol_0. D Glutamate oxygen oxidoreductase deaminating (EC 1.4.3.15, 1.4.3.7), encoded by (CDS_6052 or CDS_1742 or CDS_6826) or CDS_2724.

Subsystem: D-Glutamine and D-glutamate metabolism